Starch and sucrose metabolism in Haemophilus parainfluenzae T3T1
Subsystem of AGORA2 Haemophilus parainfluenzae T3T1, a genome-scale metabolic model of Haemophilus parainfluenzae T3T1, version 2.01. It holds 9 reactions and 8 genes.
Reactions are grouped by the subsystem they have in other AGORA2 strains.

- Maltose + maltotriose → D-glucose + Maltotetraose in the cytoplasm. Amylomaltase (maltotriose) (EC 2.4.1.25), encoded by g.3441.peg.381 or g.3441.peg.999. MetaNetX MNXR94163.
- Maltose + Maltotetraose → D-glucose + maltopentaose in the cytoplasm. Amylomaltase (maltotetraose) (EC 2.4.1.25), encoded by g.3441.peg.381 or g.3441.peg.999. MetaNetX MNXR94164.
- Maltose + maltopentaose → D-glucose + Maltohexaose in the cytoplasm. Amylomaltase (maltopentaose) (EC 2.4.1.25), encoded by g.3441.peg.999 or g.3441.peg.381. MetaNetX MNXR94165.
- Maltose + Maltohexaose → D-glucose + maltoheptaose in the cytoplasm. Amylomaltase (maltohexaose) (EC 2.4.1.25), encoded by g.3441.peg.999 or g.3441.peg.381. MetaNetX MNXR94166.
- Water + Sucrose 6-phosphate → D-Fructose + D-Glucose 6-phosphate in the cytoplasm. beta-fructofuranosidase (EC 3.2.1.26), encoded by g.3441.peg.761. MetaNetX MNXR82862.
- ADP alpha-D-glucoside(2-) → ADP + Glycogen + proton in the cytoplasm. glycogen synthase (ADPGlc) (EC 2.4.1.21), encoded by g.3441.peg.555. MetaNetX MNXR80378.
- Glycogen + hydrogenphosphate → D-Glucose 1-phosphate in the cytoplasm. glycogen phosphorylase, encoded by g.3441.peg.330 or g.3441.peg.482. MetaNetX MNXR93939.
- 3-Phospho-D-glyceroyl phosphate + D-Glucose 1-phosphate ⇌ 3-Phospho-D-glycerate + Alpha-D-Glucose 1,6-bisphosphate in the cytoplasm. 3 phospho D glyceroyl phosphate alpha D glucose 1 phosphate 6 phosphotransferase, encoded by g.3441.peg.1075. MetaNetX MNXR33785.
- Water + UDPglucose → D-Glucose 1-phosphate + 2 proton + UMP in the cytoplasm. UDPglucose Pyrophosphohydrolase (EC 3.6.1.45, 3.6.1.8, 3.6.1.9), encoded by g.3441.peg.75. KEGG R00287; MetaNetX MNXR105070.

Genes: g.3441.peg.381, g.3441.peg.999, g.3441.peg.761, g.3441.peg.1075, g.3441.peg.330, g.3441.peg.482, g.3441.peg.555, g.3441.peg.75